EMBL GEMs Anaerostipes caccae DSM 14662: Transport, Inner Membrane
Organism: Anaerostipes caccae DSM 14662
58 reactions and 41 genes.
The model file names no subsystems; reactions are grouped by the subsystem or pathway that their identifiers have in BiGG, VMH, KEGG or MetaCyc, so a group may be only a fragment of its pathway.

reaction | equation | compartment | EC | gene rule | PMID
12DGR160tipp: 1,2 diacylglycerol transport via flipping (periplasm to cytoplasm, n-C16:0) | 1,2-Diacyl-sn-glycerol (dihexadecanoyl, n-C16:0) [periplasm] → 1,2-Diacyl-sn-glycerol (dihexadecanoyl, n-C16:0) [cytosol] | several | - | - | -
2AGPA181tipp: 2-Acyl-sn-glycero-3-phosphatidate (n-C18:1) transporter via facilitated diffusion (periplasm) | 2-octadec-11-enoyl-sn-glycerol 3-phosphate [periplasm] → 2-octadec-11-enoyl-sn-glycerol 3-phosphate [cytosol] | several | - | WP_006567951.1 | -
2AGPE120tipp: 2-Acyl-sn-glycero-3-phosphoethanolamine (n-C12:0) transporter via facilitated diffusion (periplasm) | 2-Acyl-sn-glycero-3-phosphoethanolamine (n-C12:0) [periplasm] → 2-Acyl-sn-glycero-3-phosphoethanolamine (n-C12:0) [cytosol] | several | - | WP_006567951.1 | -
2AGPE140tipp: 2-Acyl-sn-glycero-3-phosphoethanolamine (n-C14:0) transporter via facilitated diffusion (periplasm) | 2-Acyl-sn-glycero-3-phosphoethanolamine (n-C14:0) [periplasm] → 2-Acyl-sn-glycero-3-phosphoethanolamine (n-C14:0) [cytosol] | several | - | WP_006567951.1 | -
2AGPE141tipp: 2-Acyl-sn-glycero-3-phosphoethanolamine (n-C14:1) transporter via facilitated diffusion (periplasm) | 2-Acyl-sn-glycero-3-phosphoethanolamine (n-C14:1) [periplasm] → 2-Acyl-sn-glycero-3-phosphoethanolamine (n-C14:1) [cytosol] | several | - | WP_006567951.1 | -
2AGPE160tipp: 2-Acyl-sn-glycero-3-phosphoethanolamine (n-C16:0) transporter via facilitated diffusion (periplasm) | 2-Acyl-sn-glycero-3-phosphoethanolamine (n-C16:0) [periplasm] → 2-Acyl-sn-glycero-3-phosphoethanolamine (n-C16:0) [cytosol] | several | - | WP_006567951.1 | -
2AGPE161tipp: 2-Acyl-sn-glycero-3-phosphoethanolamine (n-C16:1) transporter via facilitated diffusion (periplasm) | 2-Acyl-sn-glycero-3-phosphoethanolamine (n-C16:1) [periplasm] → 2-Acyl-sn-glycero-3-phosphoethanolamine (n-C16:1) [cytosol] | several | - | WP_006567951.1 | -
2AGPE180tipp: 2-Acyl-sn-glycero-3-phosphoethanolamine (n-C18:0) transporter via facilitated diffusion (periplasm) | 2-Acyl-sn-glycero-3-phosphoethanolamine (n-C18:0) [periplasm] → 2-Acyl-sn-glycero-3-phosphoethanolamine (n-C18:0) [cytosol] | several | - | WP_006567951.1 | -
2AGPG140tipp: 2-Acyl-sn-glycero-3-phosphoglycerol (n-C14:0) transporter via facilitated diffusion (periplasm) | 2-Acyl-sn-glycero-3-phosphoglycerol (n-C14:0) [periplasm] → 2-Acyl-sn-glycero-3-phosphoglycerol (n-C14:0) [cytosol] | several | - | WP_006567951.1 | -
2AGPG141tipp: 2-Acyl-sn-glycero-3-phosphoglycerol (n-C14:1) transporter via facilitated diffusion (periplasm) | 2-Acyl-sn-glycero-3-phosphoglycerol (n-C14:1) [periplasm] → 2-Acyl-sn-glycero-3-phosphoglycerol (n-C14:1) [cytosol] | several | - | WP_006567951.1 | -
2AGPG160tipp: 2-Acyl-sn-glycero-3-phosphoglycerol (n-C16:0) transporter via facilitated diffusion (periplasm) | 2-Acyl-sn-glycero-3-phosphoglycerol (n-C16:0) [periplasm] → 2-Acyl-sn-glycero-3-phosphoglycerol (n-C16:0) [cytosol] | several | - | WP_006567951.1 | -
2AGPG161tipp: 2-Acyl-sn-glycero-3-phosphoglycerol (n-C16:1) transporter via facilitated diffusion (periplasm) | 2-Acyl-sn-glycero-3-phosphoglycerol (n-C16:1) [periplasm] → 2-Acyl-sn-glycero-3-phosphoglycerol (n-C16:1) [cytosol] | several | - | WP_006567951.1 | -
3OXOADPt_pp: 3OXOADPt LPAREN pp RPAREN | H+ [periplasm] + 3-Oxoadipate [periplasm] ⇌ H+ [cytosol] + 3-Oxoadipate [cytosol] | several | - | - | -
4HOXPACt2pp: 4 hydroxyphenylacetate transport in via proton symport periplasm | H+ [periplasm] + 4-Hydroxyphenylacetate [periplasm] → H+ [cytosol] + 4-Hydroxyphenylacetate [cytosol] | several | - | WP_006567686.1 | -
ACGAptspp: N-Acetyl-D-glucosamine transport via PEP:Pyr PTS  (periplasm) | Phosphoenolpyruvate [cytosol] + N-Acetyl-D-glucosamine [periplasm] → N-Acetyl-D-glucosamine 6-phosphate [cytosol] + Pyruvate [cytosol] | several | - | (WP_006565447.1 and WP_006566966.1) or (WP_006566966.1 and WP_006568404.1 and WP_006568974.1) | -
ALAt4pp: L-alanine transport in via sodium symport (periplasm) | L-Alanine [periplasm] + Sodium [periplasm] → L-Alanine [cytosol] + Sodium [cytosol] | several | - | LCQ53_RS08735 | -
ARGabcpp: L-arginine transport via ABC system (periplasm) | ATP [cytosol] + H2O [cytosol] + L-Arginine [periplasm] → ADP [cytosol] + L-Arginine [cytosol] + H+ [cytosol] + Phosphate [cytosol] | several | 3.6.3.21 | LCQ53_RS03285 and LCQ53_RS03290 | -
ASCBptspp: L-ascorbate transport via PEP:Pyr PTS (periplasm) | Phosphoenolpyruvate [cytosol] + L-Ascorbate [periplasm] → L-ascorbate-6-phosphate [cytosol] + Pyruvate [cytosol] | several | - | (WP_006565869.1 and WP_006566966.1 and LCQ53_RS09465 and LCQ53_RS08970 and WP_006568974.1) or (WP_006565869.1 and WP_006566966.1 and LCQ53_RS09465 and WP_006568366.1 and WP_006568974.1) or (WP_006566966.1 and LCQ53_RS09465 and LCQ53_RS08970 and LCQ53_RS06200 and WP_006568974.1) | -
CELBpts: Cellobiose transport via PEPPyr PTS | Phosphoenolpyruvate [cytosol] + Cellobiose [extracellular space] → Pyruvate [cytosol] + 6pgg c [cytosol] | several | - | (LCQ53_RS00460 and WP_006566966.1 and WP_006568974.1) or (LCQ53_RS00460 and WP_006566618.1 and WP_006566620.1 and WP_006566966.1 and WP_006568974.1) | -
CYStpp: L-cysteine export via facilitated transport | L-Cysteine [cytosol] → L-Cysteine [periplasm] | several | - | WP_006567332.1 or WP_006568544.1 or LCQ53_RS04855 | -
DARBt3ipp: D-arabinose transport via proton antiport (periplasm) | H+ [periplasm] + D Arabinose [cytosol] → H+ [cytosol] + D Arabinose [periplasm] | several | - | WP_006566007.1 | -
FE2Gabcpp: Iron (II) transport via ABC system (GTP) (periplasm) | GTP [cytosol] + H2O [cytosol] + Fe2+ [periplasm] → Fe2+ [cytosol] + GDP [cytosol] + H+ [cytosol] + Phosphate [cytosol] | several | - | ychF | -
FE3Gabcpp: Iron (III) transport via ABC system (GTP) (periplasm) | GTP [cytosol] + H2O [cytosol] + Fe3+ [periplasm] → Fe3+ [cytosol] + GDP [cytosol] + H+ [cytosol] + Phosphate [cytosol] | several | - | ychF | -
FRUpts2pp: Fructose transport via PEP:Pyr PTS (f6p generating) (periplasm) | Phosphoenolpyruvate [cytosol] + D-Fructose [periplasm] → D-Fructose 6-phosphate [cytosol] + Pyruvate [cytosol] | several | - | (WP_006566966.1 and WP_006568879.1 and LCQ53_RS01475 and LCQ53_RS01480) or (WP_006566966.1 and WP_006568879.1 and WP_006568974.1 and LCQ53_RS01475 and LCQ53_RS01480) | -
FRUptspp: D-fructose transport via PEP:Pyr PTS (periplasm) | Phosphoenolpyruvate [cytosol] + D-Fructose [periplasm] → D-Fructose 1-phosphate [cytosol] + Pyruvate [cytosol] | several | - | (LCQ53_RS11695 and WP_006566966.1 and LCQ53_RS01430) or (LCQ53_RS07415 and LCQ53_RS11695 and WP_006566966.1 and WP_006568974.1) or (WP_006566071.1 and LCQ53_RS11695 and WP_006566966.1 and WP_006568974.1) or (LCQ53_RS11695 and WP_006566966.1 and WP_006568974.1 and LCQ53_RS01430) | -
GLCptspp: D-glucose transport via PEP:Pyr PTS (periplasm) | Phosphoenolpyruvate [cytosol] + D-Glucose [periplasm] → D-Glucose 6-phosphate [cytosol] + Pyruvate [cytosol] | several | - | (WP_006566966.1 and WP_006568879.1 and LCQ53_RS01475 and LCQ53_RS01480) or (WP_006566966.1 and WP_006568879.1 and WP_006568974.1 and LCQ53_RS01475 and LCQ53_RS01480) | -
GLYC3Pt6pp: Glycerol-3-phosphate : phosphate antiporter (periplasm) | Phosphate [cytosol] + Glycerol 3-phosphate [periplasm] → Glycerol 3-phosphate [cytosol] + Phosphate [periplasm] | several | - | WP_006569055.1 | -
GLYCtpp: Glycerol transport via channel (periplasm) | Glycerol [cytosol] ⇌ Glycerol [periplasm] | several | - | none (spontaneous) | -
GLYt4pp: Glycine transport in via sodium symport (periplasm) | Glycine [periplasm] + Sodium [periplasm] → Glycine [cytosol] + Sodium [cytosol] | several | - | LCQ53_RS08735 | -
GUAt2pp: Guanine transport in via proton symport (periplasm) | Guanine [periplasm] + H+ [periplasm] → Guanine [cytosol] + H+ [cytosol] | several | - | WP_006568538.1 | -
H2Otpp: H2O transport via diffusion (periplasm) | H2O [periplasm] ⇌ H2O [cytosol] | several | - | none (spontaneous) | -
HISabcpp: L-histidine transport via ABC system (periplasm) | ATP [cytosol] + H2O [cytosol] + L-Histidine [periplasm] → ADP [cytosol] + H+ [cytosol] + L-Histidine [cytosol] + Phosphate [cytosol] | several | 3.6.3.21 | LCQ53_RS03285 and LCQ53_RS03290 | -
HXANt2pp: Hypoxanthine transport in via proton symport (periplasm) | H+ [periplasm] + Hypoxanthine [periplasm] → H+ [cytosol] + Hypoxanthine [cytosol] | several | - | WP_006568538.1 | -
LYSabcpp: L-lysine transport via ABC system (periplasm) | ATP [cytosol] + H2O [cytosol] + L-Lysine [periplasm] → ADP [cytosol] + H+ [cytosol] + L-Lysine [cytosol] + Phosphate [cytosol] | several | 3.6.3.21 | LCQ53_RS03285 and LCQ53_RS03290 | -
MELIBt2pp: Melibiose transport in via symport (periplasm) | H+ [periplasm] + Melibiose [periplasm] → H+ [cytosol] + Melibiose [cytosol] | several | - | WP_006566493.1 or WP_006567378.1 | -
PE120abcpp: Phosphatidylethanolamine transport via ABC system (n-C12:0, periplasm) | ATP [cytosol] + H2O [cytosol] + Phosphatidylethanolamine (didodecanoyl, n-C12:0) [cytosol] → ADP [cytosol] + H+ [cytosol] + Phosphate [cytosol] + Phosphatidylethanolamine (didodecanoyl, n-C12:0) [periplasm] | several | - | WP_006565586.1 or WP_006568593.1 or LCQ53_RS08540 | -
PE140abcpp: Phosphatidylethanolamine transport via ABC system (n-C14:0, periplasm) | ATP [cytosol] + H2O [cytosol] + Phosphatidylethanolamine (ditetradecanoyl, n-C14:0) [cytosol] → ADP [cytosol] + H+ [cytosol] + Phosphate [cytosol] + Phosphatidylethanolamine (ditetradecanoyl, n-C14:0) [periplasm] | several | - | WP_006565586.1 or LCQ53_RS08540 | -
PE141abcpp: Phosphatidylethanolamine transport via ABC system (n-C14:1, periplasm) | ATP [cytosol] + H2O [cytosol] + Phosphatidylethanolamine (ditetradec-7-enoyl, n-C14:1) [cytosol] → ADP [cytosol] + H+ [cytosol] + Phosphate [cytosol] + Phosphatidylethanolamine (ditetradec-7-enoyl, n-C14:1) [periplasm] | several | - | WP_006565586.1 or LCQ53_RS08540 | -
PE160abcpp: Phosphatidylethanolamine transport via ABC system (n-C16:0, periplasm) | ATP [cytosol] + H2O [cytosol] + Phosphatidylethanolamine (dihexadecanoyl, n-C16:0) [cytosol] → ADP [cytosol] + H+ [cytosol] + Phosphate [cytosol] + Phosphatidylethanolamine (dihexadecanoyl, n-C16:0) [periplasm] | several | - | WP_006565586.1 or WP_006568593.1 or LCQ53_RS08540 | -
PE161abcpp: Phosphatidylethanolamine transport via ABC system (n-C16:1, periplasm) | ATP [cytosol] + H2O [cytosol] + Phosphatidylethanolamine (dihexadec-9enoyl, n-C16:1) [cytosol] → ADP [cytosol] + H+ [cytosol] + Phosphate [cytosol] + Phosphatidylethanolamine (dihexadec-9enoyl, n-C16:1) [periplasm] | several | - | WP_006565586.1 or WP_006568593.1 or LCQ53_RS08540 | -
PE180abcpp: Phosphatidylethanolamine transport via ABC system (n-C18:0, periplasm) | ATP [cytosol] + H2O [cytosol] + Phosphatidylethanolamine (dioctadecanoyl, n-C18:0) [cytosol] → ADP [cytosol] + H+ [cytosol] + Phosphate [cytosol] + Phosphatidylethanolamine (dioctadecanoyl, n-C18:0) [periplasm] | several | - | WP_006565586.1 or WP_006568593.1 or LCQ53_RS08540 | -
PG140abcpp: Phosphatidylglycerol transport via ABC system (n-C14:0, periplasm) | ATP [cytosol] + H2O [cytosol] + Phosphatidylglycerol (ditetradecanoyl, n-C14:0) [cytosol] → ADP [cytosol] + H+ [cytosol] + Phosphate [cytosol] + Phosphatidylglycerol (ditetradecanoyl, n-C14:0) [periplasm] | several | - | WP_006565586.1 or LCQ53_RS08540 | -
PG141abcpp: Phosphatidylglycerol transport via ABC system (n-C14:1, periplasm) | ATP [cytosol] + H2O [cytosol] + Phosphatidylglycerol (ditetradec-7-enoyl, n-C14:1) [cytosol] → ADP [cytosol] + H+ [cytosol] + Phosphate [cytosol] + Phosphatidylglycerol (ditetradec-7-enoyl, n-C14:1) [periplasm] | several | - | WP_006565586.1 or LCQ53_RS08540 | -
PG160abcpp: Phosphatidylglycerol transport via ABC system (n-C16:0, periplasm) | ATP [cytosol] + H2O [cytosol] + Phosphatidylglycerol (dihexadecanoyl, n-C16:0) [cytosol] → ADP [cytosol] + H+ [cytosol] + Phosphate [cytosol] + Phosphatidylglycerol (dihexadecanoyl, n-C16:0) [periplasm] | several | - | WP_006565586.1 or LCQ53_RS08540 | -
PG161abcpp: Phosphatidylglycerol transport via ABC system (n-C16:1, periplasm) | ATP [cytosol] + H2O [cytosol] + Phosphatidylglycerol (dihexadec-9-enoyl, n-C16:1) [cytosol] → ADP [cytosol] + H+ [cytosol] + Phosphate [cytosol] + Phosphatidylglycerol (dihexadec-9-enoyl, n-C16:1) [periplasm] | several | - | WP_006565586.1 or LCQ53_RS08540 | -
PG181abcpp: Phosphatidylglycerol transport via ABC system (n-C18:1, periplasm) | ATP [cytosol] + H2O [cytosol] + Phosphatidylglycerol (dioctadec-11-enoyl, n-C18:1) [cytosol] → ADP [cytosol] + H+ [cytosol] + Phosphate [cytosol] + Phosphatidylglycerol (dioctadec-11-enoyl, n-C18:1) [periplasm] | several | - | WP_006565586.1 or LCQ53_RS08540 | -
PGP140abcpp: Phosphatidylglycerophosphate transport via ABC system (n-C14:0, periplasm) | ATP [cytosol] + H2O [cytosol] + Phosphatidylglycerophosphate (ditetradecanoyl, n-C14:0) [cytosol] → ADP [cytosol] + H+ [cytosol] + Phosphate [cytosol] + Phosphatidylglycerophosphate (ditetradecanoyl, n-C14:0) [periplasm] | several | - | WP_006565586.1 or LCQ53_RS08540 | -
PGP160abcpp: Phosphatidylglycerophosphate transport via ABC system (n-C16:0, periplasm) | ATP [cytosol] + H2O [cytosol] + Phosphatidylglycerophosphate (dihexadecanoyl, n-C16:0) [cytosol] → ADP [cytosol] + H+ [cytosol] + Phosphate [cytosol] + Phosphatidylglycerophosphate (dihexadecanoyl, n-C16:0) [periplasm] | several | - | WP_006565586.1 or WP_006568593.1 or LCQ53_RS08540 | -
PGP161abcpp: Phosphatidylglycerophosphate transport via ABC system (n-C16:1, periplasm) | ATP [cytosol] + H2O [cytosol] + Phosphatidylglycerophosphate (dihexadec-9-enoyl, n-C16:1) [cytosol] → ADP [cytosol] + H+ [cytosol] + Phosphate [cytosol] + Phosphatidylglycerophosphate (dihexadec-9-enoyl, n-C16:1) [periplasm] | several | - | WP_006565586.1 or WP_006568593.1 or LCQ53_RS08540 | -
PGP181abcpp: Phosphatidylglycerophosphate transport via ABC system (n-C18:1, periplasm) | ATP [cytosol] + H2O [cytosol] + Phosphatidylglycerophosphate (dioctadec-11-enoyl, n-C18:1) [cytosol] → ADP [cytosol] + H+ [cytosol] + Phosphate [cytosol] + Phosphatidylglycerophosphate (dioctadec-11-enoyl, n-C18:1) [periplasm] | several | - | WP_006565586.1 or WP_006568593.1 or LCQ53_RS08540 | -
PIt7ipp: Phosphate transport in via three Na+ symporter (periplasm) | 3 Sodium [periplasm] + Phosphate [periplasm] → 3 Sodium [cytosol] + Phosphate [cytosol] | several | - | WP_039946190.1 | -
PPA_1pp: Inorganic diphosphatase (one proton translocation) (periplasm) | H2O [cytosol] + Diphosphate [cytosol] → 2 Phosphate [cytosol] + H+ [periplasm] | several | 3.6.1.1 | WP_039946117.1 | -
PPAt4pp: Na+/Propionate symporter (periplasm) | Sodium [periplasm] + Propionate (n-C3:0) [periplasm] → Sodium [cytosol] + Propionate (n-C3:0) [cytosol] | several | - | WP_006568790.1 | -
PROt2rpp: L-proline reversible transport via proton symport (periplasm) | H+ [periplasm] + L-Proline [periplasm] ⇌ H+ [cytosol] + L-Proline [cytosol] | several | - | - | -
PROt4pp: Na+/Proline-L symporter (periplasm) | Sodium [periplasm] + L-Proline [periplasm] → Sodium [cytosol] + L-Proline [cytosol] | several | - | WP_006568790.1 | -
PTRCabcpp: Putrescine transport via ABC system (periplasm) | ATP [cytosol] + H2O [cytosol] + Putrescine [periplasm] → ADP [cytosol] + H+ [cytosol] + Phosphate [cytosol] + Putrescine [cytosol] | several | 3.6.3.31 | LCQ53_RS12490 | -
GTHRDabc2pp: Glutathione export via ABC system (cytoplasm to periplasm) | ATP [cytosol] + Reduced glutathione [cytosol] + H2O [cytosol] → ADP [cytosol] + H+ [cytosol] + Phosphate [cytosol] + Reduced glutathione [periplasm] | several | - | WP_039946601.1 | -
GTHRDabcpp: Reduced glutathione via ABC system (periplasm) | ATP [cytosol] + H2O [cytosol] + Reduced glutathione [periplasm] → ADP [cytosol] + Reduced glutathione [cytosol] + H+ [cytosol] + Phosphate [cytosol] | several | - | - | -

Genes: WP_006567951.1, WP_006567686.1, WP_006565447.1, WP_006566966.1, WP_006568404.1, WP_006568974.1, LCQ53_RS08735, LCQ53_RS03285, LCQ53_RS03290, WP_006565869.1, LCQ53_RS09465, LCQ53_RS08970, WP_006568366.1, LCQ53_RS06200, LCQ53_RS00460, WP_006566618.1, WP_006566620.1, WP_006567332.1, WP_006568544.1, LCQ53_RS04855, WP_006566007.1, ychF, WP_006568879.1, LCQ53_RS01475, LCQ53_RS01480, LCQ53_RS11695, LCQ53_RS01430, LCQ53_RS07415, WP_006566071.1, WP_006569055.1, WP_039946601.1, WP_006568538.1, WP_006566493.1, WP_006567378.1, WP_006565586.1, WP_006568593.1, LCQ53_RS08540, WP_039946190.1, WP_039946117.1, WP_006568790.1, LCQ53_RS12490